L-leucine biosynthesis in Stanieria cyanosphaera
Subsystem of Stanieria-Cyanosphaera (paromita98/RECONSTRUCTION-OF-GENOME-SCALE-METABOLIC-MODEL), a genome-scale metabolic model of Stanieria cyanosphaera. It holds 10 reactions and 6 genes.

- NAD + D-erythro-3-Methylmalate → CO2 + NADH + 2-Oxobutyrate in the cytosol. (2R,3S)-3-methylmalate:NAD+ oxidoreductase (EC 1.1.1.85), encoded by NC_019748_1_2911068_2912129 or NC_019748_1_4861804_4862751.
- 2-Oxoglutarate + L-Leucine ⇌ L-Glutamate + 4MOP in the cytosol. L-Leucine:2-oxoglutarate aminotransferase (EC 2.6.1.42), encoded by NC_019748_1_2667299_2668189.
- 2-Oxoglutarate + L-Valine ⇌ L-Glutamate + 3-Methyl-2-oxobutanoate in the cytosol. L-Valine:2-oxoglutarate aminotransferase (EC 2.6.1.42), encoded by NC_019748_1_2667299_2668189.
- 2-Oxoglutarate + L-Isoleucine ⇌ L-Glutamate + 3MOP in the cytosol. L-Isoleucine:2-oxoglutarate aminotransferase (EC 2.6.1.42), encoded by NC_019748_1_2667299_2668189.
- H2O + Acetyl-CoA + 3-Methyl-2-oxobutanoate → H+ + CoA + 2-Isopropylmalate in the cytosol. acetyl-CoA:3-methyl-2-oxobutanoate C-acetyltransferase (thioester-hydrolysing, carboxymethyl-forming) (EC 2.3.3.13, 4.1.3.12), encoded by NC_019748_1_461668_463218.
- 2-Isopropylmalate ⇌ H2O + 2-Isopropylmaleate in the cytosol. 2-Isopropylmalate hydro-lyase (EC 4.2.1.33), encoded by NC_019748_1_2206383_2204986 or NC_019748_1_4930051_4931748.
- 3-Isopropylmalate ⇌ H2O + 2-Isopropylmaleate in the cytosol. 3-Isopropylmalate hydro-lyase (EC 4.2.1.33), encoded by NC_019748_1_2206383_2204986 or NC_019748_1_4930051_4931748.
- 2-Isopropylmalate ⇌ 3-Isopropylmalate in the cytosol. 3-isopropylmalate dehydratase (EC 4.2.1.33), encoded by NC_019748_1_2206383_2204986 or NC_019748_1_4930051_4931748.
- NAD + 3-Isopropylmalate ⇌ H+ + NADH + 2-isopropyl-3-oxosuccinate in the cytosol. 3-Isopropylmalate:NAD+ oxidoreductase (EC 1.1.1.85), encoded by NC_019748_1_2911068_2912129 or NC_019748_1_4861804_4862751.
- NAD + 3-Isopropylmalate → CO2 + NADH + 4MOP in the cytosol. 3-isopropylmalate dehydrogenase (EC 1.1.1.85), encoded by NC_019748_1_2911068_2912129 or NC_019748_1_4861804_4862751.